genome-scale metabolic model for Pseudomonas aeruginosa PAO1 (medeirosfilho1/Integration-paeruginosa): CMP-KDO biosynthesis
Organism: Pseudomonas aeruginosa PAO1
7 reactions and 4 genes.

1. 2-Dehydro-3-deoxy-D-octonate-8-phosphate (rxn02331), EC 2.5.1.55, 4.1.2.16
   H2O + Phosphoenolpyruvate + D-Arabinose5-phosphate -> Phosphate + H+ + 3-Deoxy-D-manno-octulosonate8-phosphate  (cytosol)
   Genes: kdsA [PA3636]
   Note: PROTEIN_ASSOCIATION: KdsA
PROTEIN_CLASS: 2.5.1.55
SOURCE: iMO1056|Opt208964
DGR: 2.65
DGR_ERROR: 0.99
KEGG: R03254
METACYC: KDO-8PSYNTH-RXN.c
BIGG: KDOPS
IMO1056: KDOPS
KEGG_PATHWAY: Lipopolysaccharide biosynthesis
METACYC_PATHWAY: Biosynthesis|CARBO-BIOSYNTHESIS|CMP-KDO-Biosynthesis|Carbohydrates-Biosynthesis|Cell-Structure-Biosynthesis|KDO-NAGLIPASYN-PWY|LPSSYN-PWY|Lipid-Biosynthesis|Lipopolysaccharide-Biosynthesis|PWY-1269|PWY-5111|Polysaccharides-Biosynthesis|SUGAR-NUCLEOTIDES
MODELSEED_PATHWAY: Scenario:KDO2-Lipid A biosynthesis/Arabinose5P and UDP N acetylglucosamine to KDO2 Lipid A;Scen

2. 3-Deoxy-D-manno-octulosonate-8-phosphate 8-phosphohydrolase (rxn02404), EC 3.1.3.45
   H2O + 3-Deoxy-D-manno-octulosonate8-phosphate -> Phosphate + H+ + KDO  (cytosol)
   Genes: PA4458
   Note: PROTEIN_ASSOCIATION: PA4458
PROTEIN_CLASS: 3.1.3.45
SOURCE: iMO1056|Opt208964
DGR: 7.21
DGR_ERROR: 0.74
KEGG: R03350
METACYC: KDO-8PPHOSPHAT-RXN.c
BIGG: KDOPP
IMO1056: KDOPP
KEGG_PATHWAY: Lipopolysaccharide biosynthesis
METACYC_PATHWAY: Biosynthesis|CARBO-BIOSYNTHESIS|CMP-KDO-Biosynthesis|Carbohydrates-Biosynthesis|Cell-Structure-Biosynthesis|KDO-NAGLIPASYN-PWY|LPSSYN-PWY|Lipid-Biosynthesis|Lipopolysaccharide-Biosynthesis|PWY-1269|PWY-5111|Polysaccharides-Biosynthesis|SUGAR-NUCLEOTIDES
MODELSEED_PATHWAY: Scenario:KDO2-Lipid A biosynthesis/Arabinose5P and UDP N acetylglucosamine to KDO2 Lipid A

3. CTP:3-deoxy-D-manno-octulosonate cytidylyltransferase (rxn02405), EC 2.7.7.38
   CTP + KDO -> PPi + CMP-KDO  (cytosol)
   Genes: kdsB [PA2979]
   Note: PROTEIN_ASSOCIATION: KdsB
PROTEIN_CLASS: 2.7.7.38
SOURCE: iMO1056|Opt208964
DGR: -15.61
DGR_ERROR: 1.52
KEGG: R03351
METACYC: CPM-KDOSYNTH-RXN.c
BIGG: DMOCT|KDOCT|KDOCT2
IMO1056: DMOCT
KEGG_PATHWAY: Lipopolysaccharide biosynthesis
METACYC_PATHWAY: Biosynthesis|CARBO-BIOSYNTHESIS|CMP-KDO-Biosynthesis|Carbohydrates-Biosynthesis|Cell-Structure-Biosynthesis|KDO-NAGLIPASYN-PWY|LPSSYN-PWY|Lipid-Biosynthesis|Lipopolysaccharide-Biosynthesis|PWY-1269|PWY-5111|Polysaccharides-Biosynthesis|SUGAR-NUCLEOTIDES
MODELSEED_PATHWAY: Scenario:KDO2-Lipid A biosynthesis/Arabinose5P and UDP N acetylglucosamine to K

4. isopentenyl-diphosphate:NAD(P)+ oxidoreductase (rxn04113), EC 1.17.1.2
   NADPH + H+ + 1-Hydroxy-2-methyl-2-butenyl 4-diphosphate -> H2O + NADP + Isopentenyldiphosphate  (cytosol)
   Genes: lytB [PA4557]
   Note: PROTEIN_ASSOCIATION: LytB
PROTEIN_CLASS: 1.17.1.2
SOURCE: Opt208964
DGR: -16.86
DGR_ERROR: 1.23
KEGG: R05884
METACYC: ISPH2-RXN.c.brachyexp.NADP_NADPH
BIGG: null
IMO1056: null
KEGG_PATHWAY: Terpenoid backbone biosynthesis
METACYC_PATHWAY: Biosynthesis|Cofactor-Biosynthesis|DITERPENOID-SYN|GGPP-Biosynthesis|NONMEVIPP-PWY|Other-biosynthesis|PWY-5121|PWY-6270|Polyprenyl-Biosynthesis|SECONDARY-METABOLITE-BIOSYNTHESIS|Terpenoid-Biosynthesis
MODELSEED_PATHWAY: Scenario:Isoprenoid Biosynthesis/AcetylCoA and AcetoacetylCoA to IsopentenylPP;Scenario:Isoprenoid Biosynthesis/GeranylPP and IsopentenylPP t

5. dimethyallyl diphosphate:NADP+ oxidoreductase (rxn04996), EC 1.17.1.2
   H2O + NADP + DMAPP -> NADPH + H+ + 1-Hydroxy-2-methyl-2-butenyl 4-diphosphate  (cytosol)
   Genes: lytB [PA4557]
   Note: PROTEIN_ASSOCIATION: LytB
PROTEIN_CLASS: 1.17.1.2
SOURCE: Opt208964
DGR: 16.2
DGR_ERROR: 1.17
KEGG: R07219
METACYC: RXN0-884.c.metaexp.NADP_NADPH
BIGG: null
IMO1056: null
KEGG_PATHWAY: Terpenoid backbone biosynthesis
METACYC_PATHWAY: Biosynthesis|Cofactor-Biosynthesis|DITERPENOID-SYN|GGPP-Biosynthesis|NONMEVIPP-PWY|Other-biosynthesis|PWY-5121|PWY-6270|Polyprenyl-Biosynthesis|SECONDARY-METABOLITE-BIOSYNTHESIS|Terpenoid-Biosynthesis
MODELSEED_PATHWAY: Scenario:Isoprenoid Biosynthesis/GeranylPP and IsopentenylPP to FarnesylPP;Scenario:Isoprenoid Biosynthesis/Pyruvate and Glyceraldehyde3P to Dimet

6. 1-hydroxy-2-methyl-2-(E)-butenyl 4-diphosphate reductase (dmpp) (rxn08352), EC 1.17.1.2
   NADH + H+ + 1-Hydroxy-2-methyl-2-butenyl 4-diphosphate -> H2O + NAD + DMAPP  (cytosol)
   Genes: lytB [PA4557]
   Note: PROTEIN_ASSOCIATION: LytB
PROTEIN_CLASS: 1.17.1.2
SOURCE: Opt208964
DGR: 16.2
DGR_ERROR: 1.17
KEGG: R08210
METACYC: RXN0-884.c.metaexp.NAD_NADH
BIGG: DMPPS
IMO1056: null
KEGG_PATHWAY: Terpenoid backbone biosynthesis
METACYC_PATHWAY: Biosynthesis|Cofactor-Biosynthesis|DITERPENOID-SYN|GGPP-Biosynthesis|NONMEVIPP-PWY|Other-biosynthesis|PWY-5121|PWY-6270|Polyprenyl-Biosynthesis|SECONDARY-METABOLITE-BIOSYNTHESIS|Terpenoid-Biosynthesis
MODELSEED_PATHWAY: Scenario:Isoprenoid Biosynthesis/GeranylPP and IsopentenylPP to FarnesylPP;Scenario:Isoprenoid Biosynthesis/Pyruvate and Glyceraldehyde3P to Dimeth

7. 1-hydroxy-2-methyl-2-(E)-butenyl 4-diphosphate reductase (ipdp) (rxn08756), EC 1.17.1.2
   NADH + H+ + 1-Hydroxy-2-methyl-2-butenyl 4-diphosphate -> H2O + NAD + Isopentenyldiphosphate  (cytosol)
   Genes: lytB [PA4557]
   Note: PROTEIN_ASSOCIATION: LytB
PROTEIN_CLASS: 1.17.1.2
SOURCE: Opt208964
DGR: 16.86
DGR_ERROR: 1.23
KEGG: R08209
METACYC: ISPH2-RXN.c.metaexp.NAD_NADH
BIGG: IPDPS
IMO1056: null
KEGG_PATHWAY: Terpenoid backbone biosynthesis
METACYC_PATHWAY: Biosynthesis|Cofactor-Biosynthesis|DITERPENOID-SYN|GGPP-Biosynthesis|NONMEVIPP-PWY|Other-biosynthesis|PWY-5121|PWY-6270|Polyprenyl-Biosynthesis|SECONDARY-METABOLITE-BIOSYNTHESIS|Terpenoid-Biosynthesis
MODELSEED_PATHWAY: Scenario:Isoprenoid Biosynthesis/AcetylCoA and AcetoacetylCoA to IsopentenylPP;Scenario:Isoprenoid Biosynthesis/GeranylPP and IsopentenylPP to Fa